pyrimidine deoxyribonucleotides de novo biosynthesis IV in Isoalcanivorax pacificus
Subsystem of Alcanivorax-pacificus (paromita98/RECONSTRUCTION-OF-GENOME-SCALE-METABOLIC-MODEL), a genome-scale metabolic model of Isoalcanivorax pacificus. It holds 36 reactions and 7 genes.

1. ATP phosphohydrolase (protein-secreting), EC 7.1.2.2, 3.6.3.14
   H2O + ATP => Phosphate + H+ + ADP  (cytosol)
   Genes: NZ_CP004387_1_4090382_4088841 or NZ_CP004387_1_3966309_3965548
   KEGG R00086; MetaNetX MNXR96131

2. ATP:2'-deoxy-5-hydroxymethylcytidine-5'-diphosphate phosphotransferase, EC 2.7.4.6
   ATP + 2'-Deoxy-5-hydroxymethylcytidine-5'-diphosphate <=> ADP + 2'-Deoxy-5-hydroxymethylcytidine-5'-triphosphate  (cytosol)
   Genes: NZ_CP004387_1_794327_794755
   KEGG R00139; MetaNetX MNXR106405

3. ATP:UDP phosphotransferase, EC 2.7.4.6
   ATP + UDP <=> ADP + UTP  (cytosol)
   Genes: NZ_CP004387_1_794327_794755
   KEGG R00156; MetaNetX MNXR101935

4. UTP phosphohydrolase, EC 3.6.1.15
   H2O + UTP => Phosphate + H+ + UDP  (cytosol)
   KEGG R00159; MetaNetX MNXR101933

5. ATP:GDP phosphotransferase, EC 2.7.4.6
   ATP + GDP <=> ADP + GTP  (cytosol)
   Genes: NZ_CP004387_1_794327_794755
   KEGG R00330; MetaNetX MNXR96119

6. GTP phosphohydrolase (vesicle-releasing), EC 3.6.1.15
   H2O + GTP => Phosphate + H+ + GDP  (cytosol)
   KEGG R00335; MetaNetX MNXR102043

7. Thiamin diphosphate phosphohydrolase, EC 3.6.1.15
   H2O + TPP => Phosphate + 2 H+ + Thiamine phosphate  (cytosol)
   KEGG R00615; MetaNetX MNXR104756

8. nucleoside-triphosphatase (XTP), EC 3.6.1.15
   H2O + XTP => Phosphate + H+ + XDP  (cytosol)
   MetaNetX MNXR102041

9. ATP:nucleoside-diphosphate phosphotransferase, EC 2.7.4.6
   ATP + NDP <=> ADP + NTP  (cytosol)
   Genes: NZ_CP004387_1_794327_794755
   KEGG R00331; MetaNetX MNXR106478

10. NTP phosphohydrolase, EC 3.6.1.15
   H2O + NTP => Phosphate + H+ + NDP  (cytosol)
   KEGG R02319; MetaNetX MNXR107440

11. CTP phosphohydrolase, EC 3.6.1.15
   H2O + CTP => Phosphate + H+ + CDP  (cytosol)
   KEGG R00569; MetaNetX MNXR102045

12. ATP:CDP phosphotransferase, EC 2.7.4.6
   ATP + CDP <=> ADP + CTP  (cytosol)
   Genes: NZ_CP004387_1_794327_794755
   KEGG R00570; MetaNetX MNXR101936

13. 2'-Deoxycytidine diphosphate:oxidized-thioredoxin 2'-oxidoreductase, EC 1.17.4.1
   CDP + trdrd => H2O + dCDP + trdox  (cytosol)
   Genes: NZ_CP004387_1_1320852_1318054
   KEGG R02024; MetaNetX MNXR104064

14. ATP:dCDP phosphotransferase, EC 2.7.4.6
   ATP + dCDP <=> ADP + dCTP  (cytosol)
   Genes: NZ_CP004387_1_794327_794755
   KEGG R02326; MetaNetX MNXR101939

15. dCTP aminohydrolase (dUMP-forming), EC 3.5.4.30
   2 H2O + dCTP => PPi + H+ + NH3 + dUMP  (cytosol)
   KEGG R07307; MetaNetX MNXR110979

16. ATP:dUMP phosphotransferase, EC 2.7.4.12, 2.7.4.13, 2.7.4.9
   H+ + ATP + dUMP <=> ADP + dUDP  (cytosol)
   Genes: NZ_CP004387_1_1883218_1883832
   KEGG R02098; MetaNetX MNXR105160

17. ATP:dUDP phosphotransferase, EC 2.7.4.6
   ATP + dUDP <=> ADP + dUTP  (cytosol)
   Genes: NZ_CP004387_1_794327_794755
   KEGG R02331; MetaNetX MNXR101938

18. dUTP nucleotidohydrolase, EC 3.6.1.15
   H2O + dUTP => Phosphate + H+ + dUDP  (cytosol)
   KEGG R02330; MetaNetX MNXR102047

19. 5,10-Methylenetetrahydrofolate:dUMP C-methyltransferase, EC 2.1.1.45
   5-10-Methylenetetrahydrofolate + dUMP => Dihydrofolate + dTMP  (cytosol)
   Genes: NZ_CP004387_1_239327_240157
   KEGG R02101; MetaNetX MNXR104889

20. ATP:dTMP phosphotransferase, EC 2.7.4.12, 2.7.4.13, 2.7.4.9
   H+ + ATP + dTMP <=> ADP + dTDP  (cytosol)
   Genes: NZ_CP004387_1_1883218_1883832 or NZ_CP004387_1_64233_63628
   KEGG R02094; MetaNetX MNXR97804

21. ATP:dTDP phosphotransferase, EC 2.7.4.6
   ATP + dTDP <=> ADP + TTP  (cytosol)
   Genes: NZ_CP004387_1_794327_794755
   KEGG R02093; MetaNetX MNXR101937

22. NUCLEOSIDE-TRIPHOSPHATASE-RXN, EC 3.6.1.15
   H2O + TTP => Phosphate + H+ + dTDP  (cytosol)

23. TMDSf, EC 2.1.1.45
   5-10-Methylenetetrahydrofolate + dUMP + FMNH2 <=> H+ + FMN + Tetrahydrofolate + dTMP  (cytosol)
   Genes: NZ_CP004387_1_239327_240157

24. nucleoside triphosphate phosphohydrolase, EC 3.6.1.15
   H2O + dCTP => Phosphate + H+ + dCDP  (cytosol)
   MetaNetX MNXR102046

25. 2'-Deoxyribonucleoside diphosphate:oxidized-thioredoxin 2'-oxidoreductase, EC 1.17.4.1
   H2O + trdox + 2'-Deoxyribonucleoside diphosphate <=> trdrd + Ribonucleoside diphosphate  (cytosol)
   Genes: NZ_CP004387_1_1320852_1318054
   KEGG R04294; MetaNetX MNXR108790

26. 2'-Deoxyadenosine 5'-diphosphate:oxidized-thioredoxin 2'-oxidoreductase, EC 1.17.4.1
   ADP + trdrd => H2O + dADP + trdox  (cytosol)
   Genes: NZ_CP004387_1_1320852_1318054
   KEGG R02017; MetaNetX MNXR104060

27. ATP:dADP phosphotransferase, EC 2.7.4.6
   ATP + dADP <=> ADP + dATP  (cytosol)
   Genes: NZ_CP004387_1_794327_794755
   KEGG R01137; MetaNetX MNXR101940

28. nucleoside triphosphate phosphohydrolase, EC 3.6.1.15
   H2O + dATP => Phosphate + H+ + dADP  (cytosol)
   MetaNetX MNXR102042

29. 2'-Deoxyguanosine 5'-diphosphate:oxidized-thioredoxin 2'-oxidoreductase, EC 1.17.4.1
   GDP + trdrd => H2O + dGDP + trdox  (cytosol)
   Genes: NZ_CP004387_1_1320852_1318054
   KEGG R02019; MetaNetX MNXR104062

30. ATP:dGDP phosphotransferase, EC 2.7.4.6
   ATP + dGDP <=> ADP + dGTP  (cytosol)
   Genes: NZ_CP004387_1_794327_794755
   KEGG R01857; MetaNetX MNXR96118

31. nucleoside triphosphate phosphohydrolase, EC 3.6.1.15
   H2O + dGTP => Phosphate + H+ + dGDP  (cytosol)
   MetaNetX MNXR102044

32. 2'-Deoxyuridine 5'-diphosphate:oxidized-thioredoxin 2'-oxidoreductase, EC 1.17.4.1
   UDP + trdrd => H2O + dUDP + trdox  (cytosol)
   Genes: NZ_CP004387_1_1320852_1318054
   KEGG R02018; MetaNetX MNXR104066

33. ITP phosphohydrolase, EC 3.6.1.15
   H2O + ITP => Phosphate + H+ + IDP  (cytosol)
   KEGG R00719; MetaNetX MNXR100892

34. ATP:IDP phosphotransferase, EC 2.7.4.6
   ATP + IDP <=> ADP + ITP  (cytosol)
   Genes: NZ_CP004387_1_794327_794755
   KEGG R00722; MetaNetX MNXR101941

35. ATP:dIDP phosphotransferase, EC 2.7.4.6
   ATP + dIDP <=> ADP + dITP  (cytosol)
   Genes: NZ_CP004387_1_794327_794755
   KEGG R03530; MetaNetX MNXR101934

36. nucleoside-triphosphatase (dITP), EC 3.6.1.15
   H2O + dITP => Phosphate + H+ + dIDP  (cytosol)

Genes: NZ_CP004387_1_4090382_4088841, NZ_CP004387_1_3966309_3965548, NZ_CP004387_1_794327_794755, NZ_CP004387_1_1883218_1883832, NZ_CP004387_1_64233_63628, NZ_CP004387_1_239327_240157, NZ_CP004387_1_1320852_1318054